One subsystem of gimme_output (diCenzo-GC/Tn-Core), a genome-scale metabolic model of an organism or community that the file does not name: 3 reactions and 4 genes.
The model file names no subsystems; reactions are grouped by the subsystem or pathway that their identifiers have in BiGG, VMH, KEGG or MetaCyc, so a group may be only a fragment of its pathway.

reaction | equation | compartment | EC | gene rule | PMID
L-Alanine racemase | L-Alanine → D-Alanine | cytosol | 5.1.1.1 | smc00557 | - Closed in the default model.
D-Alanine:2-oxoglutarate aminotransferase | 2-Oxoglutarate + D-Alanine ⇌ Pyruvate + D-Glutamate | cytosol | 2.6.1.21 | sma0093 or smc01047 | -
D-AlanineD-Alanine ligase (ADP-forming) | ATP + 2 D-Alanine → H+ + ADP + Phosphate + Ala-Ala | cytosol | 6.3.2.4 | smc01871 | -

Subsystem: D-Alanine metabolism